# Microbial metabolism in diverse environments - Mixta intestinalis (part 1 of 2)
KEGG pathway mint01120
Organism: Mixta intestinalis (Prokaryotes > Bacteria > Enterobacteria > Mixta)
Genes are placed on KEGG's reference pathway by orthology. The organism may not use every step.
Class: Pathway map

## Pentose phosphate pathway (Pentose phosphate cycle) (module M00004, complete in this genome)
1) beta-D-Glucose 6-phosphate <=> D-Glucono-1,5-lactone 6-phosphate. beta-D-Glucose 6-phosphate + NADP+ <=> D-Glucono-1,5-lactone 6-phosphate + NADPH + H+ (R02736, EC 1.1.1.363, 1.1.1.49). Catalysed by glucose-6-phosphate 1-dehydrogenase: zwf (C7M51_01626). Alternatively: beta-D-Glucose 6-phosphate + NAD+ <=> D-Glucono-1,5-lactone 6-phosphate + NADH + H+ (R10907, EC 1.1.1.363). Catalysed by glucose-6-phosphate 1-dehydrogenase: zwf.
2) D-Glucono-1,5-lactone 6-phosphate <=> 6-Phospho-D-gluconate. D-Glucono-1,5-lactone 6-phosphate + H2O <=> 6-Phospho-D-gluconate (R02035, EC 3.1.1.31). Catalysed by 6-phosphogluconolactonase: pgl_1 (C7M51_00608), pgl_2 (C7M51_02842).
3) 6-Phospho-D-gluconate <=> D-Ribulose 5-phosphate. 6-Phospho-D-gluconate + NADP+ <=> D-Ribulose 5-phosphate + CO2 + NADPH + H+ (R01528, EC 1.1.1.44). Catalysed by 6-phosphogluconate dehydrogenase: gnd (C7M51_01870). Alternatively: 6-Phospho-D-gluconate + NAD+ <=> D-Ribulose 5-phosphate + CO2 + NADH + H+ (R10221, EC 1.1.1.343). Catalysed by 6-phosphogluconate dehydrogenase: gnd.
4) D-Ribulose 5-phosphate <=> D-Xylulose 5-phosphate (R01529, EC 5.1.3.1). Catalysed by ribulose-phosphate 3-epimerase: rpe (C7M51_03863).
5) From the product of step 3: D-Ribulose 5-phosphate <=> D-Ribose 5-phosphate. D-Ribose 5-phosphate <=> D-Ribulose 5-phosphate (R01056, EC 5.3.1.6). Catalysed by ribose 5-phosphate isomerase A: rpiA (C7M51_02629).
6) D-Ribose 5-phosphate + D-Xylulose 5-phosphate <=> Sedoheptulose 7-phosphate + D-Glyceraldehyde 3-phosphate. Sedoheptulose 7-phosphate + D-Glyceraldehyde 3-phosphate <=> D-Ribose 5-phosphate + D-Xylulose 5-phosphate (R01641, EC 2.2.1.1). Catalysed by transketolase: dxs_2 (C7M51_01915), fas2 (C7M51_01916), tkt (C7M51_02057), dxs_3 (C7M51_02058), tktB (C7M51_02280), tktA (C7M51_02638).
7) Sedoheptulose 7-phosphate + D-Glyceraldehyde 3-phosphate <=> D-Erythrose 4-phosphate + D-Fructose 6-phosphate (R08575, EC 2.2.1.2). Catalysed by transaldolase: tal (C7M51_02279), talB (C7M51_04318).
8) D-Erythrose 4-phosphate + D-Xylulose 5-phosphate <=> D-Fructose 6-phosphate + D-Glyceraldehyde 3-phosphate. D-Fructose 6-phosphate + D-Glyceraldehyde 3-phosphate <=> D-Erythrose 4-phosphate + D-Xylulose 5-phosphate (R01067, EC 2.2.1.1). Catalysed by transketolase: dxs_2, fas2, tkt, dxs_3, tktB, tktA.
9) D-Fructose 6-phosphate <=> alpha-D-Glucose 6-phosphate. alpha-D-Glucose 6-phosphate <=> D-Fructose 6-phosphate (R13199, EC 5.3.1.9). Catalysed by glucose-6-phosphate isomerase: pgi (C7M51_03101).
10) alpha-D-Glucose 6-phosphate <=> beta-D-Glucose 6-phosphate (R02739, EC 5.1.3.15, 5.3.1.9). Catalysed by glucose-6-phosphate 1-epimerase: yeaD (C7M51_01484); glucose-6-phosphate isomerase: pgi.

## Galacturonate degradation, bacteria, galacturonate => pyruvate + glyceraldehyde-3P (module M00631, complete in this genome)
1) D-Galacturonate <=> D-Tagaturonate (R01983, EC 5.3.1.12). Catalysed by glucuronate isomerase: uxaC (C7M51_02823).
2) D-Tagaturonate <=> D-Altronate. D-Altronate + NAD+ <=> D-Tagaturonate + NADH + H+ (R02555, EC 1.1.1.58). Catalysed by tagaturonate reductase: uxaB (C7M51_02822).
3) D-Altronate <=> 2-Dehydro-3-deoxy-D-gluconate. D-Altronate <=> 2-Dehydro-3-deoxy-D-gluconate + H2O (R01540, EC 4.2.1.7). Catalysed by altronate hydrolase: uxaA (C7M51_02821).
4) 2-Dehydro-3-deoxy-D-gluconate <=> 2-Dehydro-3-deoxy-6-phospho-D-gluconate. ATP + 2-Dehydro-3-deoxy-D-gluconate <=> ADP + 2-Dehydro-3-deoxy-6-phospho-D-gluconate (R01541, EC 2.7.1.45). Catalysed by 2-dehydro-3-deoxygluconokinase: kdgK_1 (C7M51_03528), kdgK_2 (C7M51_03680).
5) 2-Dehydro-3-deoxy-6-phospho-D-gluconate <=> Pyruvate + D-Glyceraldehyde 3-phosphate. 2-Dehydro-3-deoxy-6-phospho-D-gluconate <=> D-Glyceraldehyde 3-phosphate + Pyruvate (R05605, EC 4.1.2.14). Catalysed by 2-dehydro-3-deoxyphosphogluconate aldolase / (4S)-4-hydroxy-2-oxoglutarate aldolase: eda (C7M51_01625).

## Assimilatory sulfate reduction, sulfate => H2S (module M00176, complete in this genome)
1) Sulfate <=> Adenylyl sulfate. ATP + Sulfate <=> Diphosphate + Adenylyl sulfate (R00529, EC 2.7.7.4). Catalysed by sulfate adenylyltransferase subunit 1: cysN (C7M51_02530); sulfate adenylyltransferase subunit 2: cysD (C7M51_02531).
2) Adenylyl sulfate <=> 3'-Phosphoadenylyl sulfate. ATP + Adenylyl sulfate <=> ADP + 3'-Phosphoadenylyl sulfate (R00509, EC 2.7.1.25). Catalysed by adenylylsulfate kinase: cysC (C7M51_02529).
3) 3'-Phosphoadenylyl sulfate <=> Sulfite. Thioredoxin + 3'-Phosphoadenylyl sulfate <=> Thioredoxin disulfide + Sulfite + Adenosine 3',5'-bisphosphate (R02021, EC 1.8.4.8). Catalysed by phosphoadenosine phosphosulfate reductase: cysH (C7M51_02535).
4) Sulfite <=> Hydrogen sulfide. Hydrogen sulfide + 3 NADP+ + 3 H2O <=> Sulfite + 3 NADPH + 3 H+ (R00858, EC 1.8.1.2). Catalysed by sulfite reductase (NADPH) flavoprotein alpha-component: cysJ_1 (C7M51_02537); sulfite reductase (NADPH) hemoprotein beta-component: cysI (C7M51_02536).

## Dissimilatory nitrate reduction, nitrate => ammonia (module M00530, complete in this genome)
1) Nitrate <=> Nitrite. Nitrite + Acceptor + H2O <=> Nitrate + Reduced acceptor (R00798, EC 1.7.99.-). Catalysed by nitrate reductase / nitrite oxidoreductase, alpha subunit: narZ_1 (C7M51_01264), narZ_2 (C7M51_01265), narG (C7M51_02288); nitrate reductase / nitrite oxidoreductase, beta subunit: narY (C7M51_01263), narH (C7M51_02287); nitrate reductase gamma subunit: narI_1 (C7M51_01261), narI_2 (C7M51_02285). Alternatively: Nitrate + Hydroquinone <=> Nitrite + Quinone + H2O (R09497, EC 1.7.5.1). Catalysed by nitrate reductase / nitrite oxidoreductase, alpha subunit: narZ_1, narZ_2, narG; nitrate reductase / nitrite oxidoreductase, beta subunit: narY, narH; nitrate reductase gamma subunit: narI_1, narI_2.
2) Nitrite <=> Ammonia. Ammonia + 3 NAD+ + 2 H2O <=> Nitrite + 3 NADH + 3 H+ (R00787, EC 1.7.1.15). Catalysed by nitrite reductase (NADH) large subunit: nasD (C7M51_03868); nitrite reductase (NADH) small subunit: nirD (C7M51_03867).

## Phosphate acetyltransferase-acetate kinase pathway, acetyl-CoA => acetate (module M00579, complete in this genome)
1) Acetyl-CoA <=> Acetyl phosphate. Acetyl-CoA + Orthophosphate <=> CoA + Acetyl phosphate (R00230, EC 2.3.1.8). Catalysed by phosphate acetyltransferase: pta (C7M51_02112); putative phosphotransacetylase: pduL (C7M51_00176).
2) Acetyl phosphate <=> Acetate. ATP + Acetate <=> ADP + Acetyl phosphate (R00315, EC 2.7.2.1). Catalysed by acetate kinase: ackA (C7M51_02111).

## CAM (Crassulacean acid metabolism), dark (module M00168, complete in this genome)
1) Phosphoenolpyruvate + CO2 <=> Oxaloacetate. Orthophosphate + Oxaloacetate <=> H2O + Phosphoenolpyruvate + CO2 (R00345, EC 4.1.1.31). Catalysed by phosphoenolpyruvate carboxylase: ppc (C7M51_03257).
2) Oxaloacetate <=> (S)-Malate. (S)-Malate + NAD+ <=> Oxaloacetate + NADH + H+ (R00342, EC 1.1.1.37). Catalysed by malate dehydrogenase: mdh_2 (C7M51_03993).

## Reductive citrate cycle (Arnon-Buchanan cycle) (module M00173, partly present)
1) Acetyl-CoA <=> Pyruvate. 2 Reduced ferredoxin + Acetyl-CoA + CO2 + 2 H+ <=> 2 Oxidized ferredoxin + Pyruvate + CoA (R01196, EC 1.2.7.1). Catalysed by pyruvate-ferredoxin/flavodoxin oxidoreductase: nifJ (C7M51_00274). Alternatively: Pyruvate + CoA + Oxidized flavodoxin <=> Acetyl-CoA + CO2 + Reduced flavodoxin (R10866, EC 1.2.8.1). Catalysed by pyruvate-ferredoxin/flavodoxin oxidoreductase: nifJ.
2) Pyruvate <=> Phosphoenolpyruvate. ATP + Pyruvate + H2O <=> AMP + Phosphoenolpyruvate + Orthophosphate (R00199, EC 2.7.9.2). Catalysed by pyruvate, water dikinase: ppsA (C7M51_01158).
3) Phosphoenolpyruvate <=> Oxaloacetate. Reaction R00345 (ppc), as in step 1 of module M00168.
4) Oxaloacetate <=> (S)-Malate. Reaction R00342 (mdh_2), as in step 2 of module M00168.
5) (S)-Malate <=> Fumarate. (S)-Malate <=> Fumarate + H2O (R01082, EC 4.2.1.2). Catalysed by fumarate hydratase, class II: fumC (C7M51_01222).
6) Fumarate <=> Succinate. Quinone + Succinate <=> Hydroquinone + Fumarate (R02164, EC 1.3.5.1). Catalysed by succinate dehydrogenase flavoprotein subunit: sdhA (C7M51_00567); succinate dehydrogenase iron-sulfur subunit: sdhB (C7M51_00568); succinate dehydrogenase cytochrome b subunit: sdhC (C7M51_00565); succinate dehydrogenase membrane anchor subunit: sdhD (C7M51_00566); succinate dehydrogenase flavoprotein subunit: frdA (C7M51_02906); succinate dehydrogenase iron-sulfur subunit: frdB (C7M51_02907); succinate dehydrogenase subunit C: frdC (C7M51_02908); succinate dehydrogenase subunit D: frdD (C7M51_02909).
7) Succinate <=> Succinyl-CoA. ATP + Succinate + CoA <=> ADP + Orthophosphate + Succinyl-CoA (R00405, EC 6.2.1.5). Catalysed by succinyl-CoA synthetase alpha subunit: sucD (C7M51_00572); succinyl-CoA synthetase beta subunit: sucC (C7M51_00571).
8) Succinyl-CoA <=> 2-Oxoglutarate. Reaction R01197. No gene is listed for this step.
9) 2-Oxoglutarate <=> Isocitrate. Isocitrate + NADP+ <=> 2-Oxoglutarate + CO2 + NADPH + H+ (R00267, EC 1.1.1.42). Catalysed by isocitrate dehydrogenase: icd_1 (C7M51_00951).
10) Isocitrate <=> cis-Aconitate. Isocitrate <=> cis-Aconitate + H2O (R01900, EC 4.2.1.3). Catalysed by aconitate hydratase: acnA (C7M51_01420); aconitate hydratase 2 / 2-methylisocitrate dehydratase: acnB_1 (C7M51_00073), acnB_2 (C7M51_04148).
11) cis-Aconitate <=> Citrate. Citrate <=> cis-Aconitate + H2O (R01325, EC 4.2.1.3). Catalysed by aconitate hydratase: acnA; aconitate hydratase 2 / 2-methylisocitrate dehydratase: acnB_1, acnB_2.
12) Citrate <=> (3S)-Citryl-CoA. Reaction R01322. No gene is listed for this step.
13) (3S)-Citryl-CoA <=> Oxaloacetate + Acetyl-CoA. Reaction R00354. No gene is listed for this step.

## Reductive pentose phosphate cycle (Calvin cycle) (module M00165, partly present)
1) CO2 + D-Ribulose 1,5-bisphosphate <=> 3-Phospho-D-glycerate. Reaction R00024. No gene is listed for this step.
2) 3-Phospho-D-glycerate <=> 3-Phospho-D-glyceroyl phosphate. ATP + 3-Phospho-D-glycerate <=> ADP + 3-Phospho-D-glyceroyl phosphate (R01512, EC 2.7.2.3). Catalysed by phosphoglycerate kinase: pgk (C7M51_02635).
3) 3-Phospho-D-glyceroyl phosphate <=> D-Glyceraldehyde 3-phosphate. D-Glyceraldehyde 3-phosphate + Orthophosphate + NAD+ <=> 3-Phospho-D-glyceroyl phosphate + NADH + H+ (R01061, EC 1.2.1.12). Catalysed by glyceraldehyde 3-phosphate dehydrogenase (phosphorylating): gapA (C7M51_01483).
4) D-Glyceraldehyde 3-phosphate <=> Glycerone phosphate (R01015, EC 5.3.1.1). Catalysed by triosephosphate isomerase (TIM): tpiA (C7M51_03282).
5) D-Glyceraldehyde 3-phosphate + Glycerone phosphate <=> D-Fructose 1,6-bisphosphate. D-Fructose 1,6-bisphosphate <=> Glycerone phosphate + D-Glyceraldehyde 3-phosphate (R01068, EC 4.1.2.13). Catalysed by fructose-bisphosphate aldolase, class II: fbaA (C7M51_02634); fructose-bisphosphate aldolase, class I: lsrF_1 (C7M51_03606).
6) D-Fructose 1,6-bisphosphate <=> D-Fructose 6-phosphate. D-Fructose 1,6-bisphosphate + H2O <=> D-Fructose 6-phosphate + Orthophosphate (R00762, EC 3.1.3.11). Catalysed by fructose-1,6-bisphosphatase II: glpX (C7M51_03277); fructose-1,6-bisphosphatase I: fbp (C7M51_02855).
7) D-Fructose 6-phosphate + D-Glyceraldehyde 3-phosphate <=> D-Erythrose 4-phosphate + D-Xylulose 5-phosphate. Reaction R01067 (dxs_2, fas2, tkt, dxs_3, tktB, tktA), as in step 8 of module M00004.
8) D-Erythrose 4-phosphate + Glycerone phosphate <=> Sedoheptulose 1,7-bisphosphate. Sedoheptulose 1,7-bisphosphate <=> Glycerone phosphate + D-Erythrose 4-phosphate (R01829, EC 4.1.2.13). Catalysed by fructose-bisphosphate aldolase, class II: fbaA; fructose-bisphosphate aldolase, class I: lsrF_1.
9) From the product of step 7: D-Erythrose 4-phosphate + D-Fructose 6-phosphate <=> Sedoheptulose 7-phosphate + D-Glyceraldehyde 3-phosphate. Reaction R08575 (tal, talB), as in step 7 of module M00004.
10) From the product of step 8: Sedoheptulose 1,7-bisphosphate <=> Sedoheptulose 7-phosphate. Reaction R01845. No gene is listed for this step.
11) Sedoheptulose 7-phosphate + D-Glyceraldehyde 3-phosphate <=> D-Ribose 5-phosphate + D-Xylulose 5-phosphate. Reaction R01641 (dxs_2, fas2, tkt, dxs_3, tktB, tktA), as in step 6 of module M00004.
12) D-Ribose 5-phosphate <=> D-Ribulose 5-phosphate. Reaction R01056 (rpiA), as in step 5 of module M00004.
13) From the product of step 11: D-Xylulose 5-phosphate <=> D-Ribulose 5-phosphate. Reaction R01529 (rpe), as in step 4 of module M00004.
14) D-Ribulose 5-phosphate <=> D-Ribulose 1,5-bisphosphate. Reaction R01523. No gene is listed for this step.

## Methylcitrate cycle (module M00982, partly present)
1) Oxaloacetate + Propanoyl-CoA <=> 2-Methylcitrate. Reaction R00931. No gene is listed for this step.
2) 2-Methylcitrate <=> 2-Methyl-trans-aconitate. Reaction R11263. No gene is listed for this step.
3) 2-Methyl-trans-aconitate <=> (Z)-But-2-ene-1,2,3-tricarboxylate. Reaction R11264. No gene is listed for this step.
4) (Z)-But-2-ene-1,2,3-tricarboxylate <=> (2S,3R)-3-Hydroxybutane-1,2,3-tricarboxylate. (2S,3R)-3-Hydroxybutane-1,2,3-tricarboxylate <=> (Z)-But-2-ene-1,2,3-tricarboxylate + H2O (R04425, EC 4.2.1.99). Catalysed by aconitate hydratase 2 / 2-methylisocitrate dehydratase: acnB_1, acnB_2; aconitate hydratase A / 2-methylisocitrate dehydratase: acnA.
5) (2S,3R)-3-Hydroxybutane-1,2,3-tricarboxylate <=> Succinate. Reaction R00409. No gene is listed for this step.
6) Succinate <=> Fumarate. Reaction R02164 (sdhA, sdhB, sdhC, sdhD, frdA, frdB, frdC, frdD), as in step 6 of module M00173.
7) Fumarate <=> (S)-Malate. Reaction R01082 (fumC), as in step 5 of module M00173.
8) (S)-Malate <=> Oxaloacetate. Reaction R00342 (mdh_2), as in step 2 of module M00168. Alternatively: (S)-Malate + Quinone <=> Oxaloacetate + Hydroquinone (R00361, EC 1.1.5.4). Catalysed by malate dehydrogenase (quinone): mqo_1 (C7M51_01031), mqo_2 (C7M51_03695).

## Further reactions
* Acetyl-CoA <=> Malonyl-CoA. ATP + Acetyl-CoA + HCO3- <=> ADP + Orthophosphate + Malonyl-CoA (R00742, EC 6.4.1.2). Catalysed by acetyl-CoA carboxylase, biotin carboxylase subunit: accC (C7M51_03969); acetyl-CoA carboxylase carboxyl transferase subunit alpha: accA (C7M51_00146); acetyl-CoA carboxylase carboxyl transferase subunit beta: accD (C7M51_02128); acetyl-CoA carboxylase biotin carboxyl carrier protein: accB (C7M51_03970).
* 3-Hydroxypropionyl-CoA <=> Propenoyl-CoA. 3-Hydroxypropionyl-CoA <=> Propenoyl-CoA + H2O (R03045, EC 4.2.1.17). Catalysed by 3-hydroxyacyl-CoA dehydrogenase / enoyl-CoA hydratase / 3-hydroxybutyryl-CoA epimerase: fadJ (C7M51_02147); 3-hydroxyacyl-CoA dehydrogenase / enoyl-CoA hydratase / 3-hydroxybutyryl-CoA epimerase / enoyl-CoA isomerase: fadB (C7M51_03157).
* Propenoyl-CoA <=> Propanoyl-CoA. Propanoyl-CoA + NADP+ <=> Propenoyl-CoA + NADPH + H+ (R00919, EC 1.3.1.-). Catalysed by acrylyl-CoA reductase (NADPH): acuI (C7M51_03974).
* Crotonoyl-CoA <=> (S)-3-Hydroxybutanoyl-CoA. (S)-3-Hydroxybutanoyl-CoA <=> Crotonoyl-CoA + H2O (R03026, EC 4.2.1.17). Catalysed by 3-hydroxyacyl-CoA dehydrogenase / enoyl-CoA hydratase / 3-hydroxybutyryl-CoA epimerase: fadJ; 3-hydroxyacyl-CoA dehydrogenase / enoyl-CoA hydratase / 3-hydroxybutyryl-CoA epimerase / enoyl-CoA isomerase: fadB.
* (S)-3-Hydroxybutanoyl-CoA <=> Acetoacetyl-CoA. (S)-3-Hydroxybutanoyl-CoA + NAD+ <=> Acetoacetyl-CoA + NADH + H+ (R01975, EC 1.1.1.35). Catalysed by 3-hydroxyacyl-CoA dehydrogenase / enoyl-CoA hydratase / 3-hydroxybutyryl-CoA epimerase: fadJ; 3-hydroxyacyl-CoA dehydrogenase / enoyl-CoA hydratase / 3-hydroxybutyryl-CoA epimerase / enoyl-CoA isomerase: fadB.
* Acetoacetyl-CoA <=> Acetyl-CoA. 2 Acetyl-CoA <=> CoA + Acetoacetyl-CoA (R00238, EC 2.3.1.16). Catalysed by acetyl-CoA acyltransferase: fadI (C7M51_02148), fadA (C7M51_03158).
* Acetaldehyde <=> Acetyl-CoA. Acetaldehyde + CoA + NAD+ <=> Acetyl-CoA + NADH + H+ (R00228, EC 1.2.1.10). Catalysed by acetaldehyde dehydrogenase / alcohol dehydrogenase: adhE_3 (C7M51_01461).
* Oxaloacetate + Acetyl-CoA <=> Citrate. Citrate + CoA <=> Acetyl-CoA + H2O + Oxaloacetate (R00351, EC 2.3.3.1). Catalysed by citrate synthase: gltA (C7M51_00564).
* Isocitrate <=> Oxalosuccinate. Isocitrate + NADP+ <=> Oxalosuccinate + NADPH + H+ (R01899, EC 1.1.1.42). Catalysed by isocitrate dehydrogenase: icd_1.
* Oxalosuccinate <=> 2-Oxoglutarate. Oxalosuccinate <=> 2-Oxoglutarate + CO2 (R00268, EC 1.1.1.42). Catalysed by isocitrate dehydrogenase: icd_1.
* 2-Oxoglutarate <=> L-Glutamate. L-Glutamate + NADP+ + H2O <=> 2-Oxoglutarate + Ammonia + NADPH + H+ (R00248, EC 1.4.1.13, 1.4.1.3). Catalysed by glutamate dehydrogenase (NAD(P)+): gdhA (C7M51_01036); glutamate synthase (NADPH) large chain: gltB (C7M51_04013); glutamate synthase (NADPH) small chain: gltD_1 (C7M51_04012).
* 5-Oxopentanoate <=> Glutarate. 5-Oxopentanoate + NAD+ + H2O <=> Glutarate + NADH + H+ (R02401, EC 1.2.1.20). Catalysed by succinate-semialdehyde dehydrogenase / glutarate-semialdehyde dehydrogenase: gabD1 (C7M51_00811), davD (C7M51_01279), gabD (C7M51_03987).
* L-Lysine <=> D-Lysine (R00460, EC 5.1.1.10). Catalysed by amino-acid racemase: C7M51_02373.
* 2-Oxoadipate <=> (R)-2-Hydroxyglutarate. 2-Oxoadipate + Oxygen <=> (R)-2-Hydroxyglutarate + CO2 (R13011, EC 1.13.11.93). Catalysed by 2-oxoadipate dioxygenase/decarboxylase: C7M51_01345.
* (R)-2-Hydroxyglutarate <=> 2-Oxoglutarate (R13036, EC 1.1.-.-). Catalysed by (R)-2-hydroxyglutarate dehydrogenase: C7M51_01160.
* Glycine <=> L-Serine. 5,10-Methylenetetrahydrofolate + Glycine + H2O <=> Tetrahydrofolate + L-Serine (R00945, EC 2.1.2.1). Catalysed by glycine hydroxymethyltransferase: glyA1 (C7M51_02371).
* Hydroxypyruvate <=> D-Glycerate. D-Glycerate + NAD+ <=> Hydroxypyruvate + NADH + H+ (R01388, EC 1.1.1.81). Catalysed by glyoxylate/hydroxypyruvate/2-ketogluconate reductase: tkrA (C7M51_03526); glyoxylate/hydroxypyruvate reductase: ghrA (C7M51_01070).
* D-Glycerate <=> 2-Phospho-D-glycerate. D-Glycerate + ATP <=> 2-Phospho-D-glycerate + ADP (R08572, EC 2.7.1.165). Catalysed by glycerate 2-kinase: garK (C7M51_02547).
* 2-Phospho-D-glycerate <=> Phosphoenolpyruvate. 2-Phospho-D-glycerate <=> Phosphoenolpyruvate + H2O (R00658, EC 4.2.1.11). Catalysed by enolase 1/2/3: eno (C7M51_02541).
* trans-Cinnamate <=> cis-3-(3-Carboxyethenyl)-3,5-cyclohexadiene-1,2-diol. trans-Cinnamate + Oxygen + NADH + H+ <=> cis-3-(3-Carboxyethenyl)-3,5-cyclohexadiene-1,2-diol + NAD+ (R06783, EC 1.14.12.19). Catalysed by 3-phenylpropionate/trans-cinnamate dioxygenase ferredoxin reductase component: andAa (C7M51_02647).
* 5-Carboxy-2-pentenoyl-CoA <=> (3S)-3-Hydroxyadipyl-CoA. 5-Carboxy-2-pentenoyl-CoA + H2O <=> (3S)-3-Hydroxyadipyl-CoA (R06942, EC 4.2.1.17). Catalysed by 3-hydroxyacyl-CoA dehydrogenase / enoyl-CoA hydratase / 3-hydroxybutyryl-CoA epimerase: fadJ; 3-hydroxyacyl-CoA dehydrogenase / enoyl-CoA hydratase / 3-hydroxybutyryl-CoA epimerase / enoyl-CoA isomerase: fadB.
* (3S)-3-Hydroxyadipyl-CoA <=> 3-Oxoadipyl-CoA. (3S)-3-Hydroxyadipyl-CoA + NAD+ <=> 3-Oxoadipyl-CoA + NADH + H+ (R06941, EC 1.1.1.35). Catalysed by 3-hydroxyacyl-CoA dehydrogenase / enoyl-CoA hydratase / 3-hydroxybutyryl-CoA epimerase: fadJ; 3-hydroxyacyl-CoA dehydrogenase / enoyl-CoA hydratase / 3-hydroxybutyryl-CoA epimerase / enoyl-CoA isomerase: fadB.
* 3-Oxoadipyl-CoA <=> Succinyl-CoA. Succinyl-CoA + Acetyl-CoA <=> CoA + 3-Oxoadipyl-CoA (R00829, EC 2.3.1.16). Catalysed by acetyl-CoA acyltransferase: fadI, fadA.
* Acetate <=> Acetyl-CoA. ATP + Acetate + CoA <=> AMP + Diphosphate + Acetyl-CoA (R00235, EC 6.2.1.1). Catalysed by acetyl-CoA synthetase: acs (C7M51_03054).
* CO2 <=> Formate. CO2 + Hydrogen <=> Formate (R12754, EC 1.17.98.5). Catalysed by formate dehydrogenase (hydrogenase) / hydrogen-dependent carbon dioxide reductase: fdhF_1 (C7M51_00234), fdhF_2 (C7M51_00235), fdhF_3 (C7M51_00238), fdhF_4 (C7M51_04185), fdhF_5 (C7M51_04186).
* Formate + Tetrahydrofolate <=> 10-Formyltetrahydrofolate. Tetrahydrofolate + Formate + ATP <=> ADP + Orthophosphate + 10-Formyltetrahydrofolate (R00943, EC 6.3.4.3). Catalysed by formate--tetrahydrofolate ligase: fhs (C7M51_01760).
* 10-Formyltetrahydrofolate <=> 5,10-Methenyltetrahydrofolate. 5,10-Methenyltetrahydrofolate + H2O <=> 10-Formyltetrahydrofolate + H+ (R01655, EC 3.5.4.9). Catalysed by methylenetetrahydrofolate dehydrogenase (NADP+) / methenyltetrahydrofolate cyclohydrolase: folD_1 (C7M51_00464), folD_2 (C7M51_01761).
* 5,10-Methenyltetrahydrofolate <=> 5,10-Methylenetetrahydrofolate. 5,10-Methylenetetrahydrofolate + NADP+ <=> 5,10-Methenyltetrahydrofolate + NADPH (R01220, EC 1.5.1.5). Catalysed by methylenetetrahydrofolate dehydrogenase (NADP+) / methenyltetrahydrofolate cyclohydrolase: folD_1, folD_2.
* 5,10-Methylenetetrahydrofolate <=> 5-Methyltetrahydrofolate. 5-Methyltetrahydrofolate + NAD+ <=> 5,10-Methylenetetrahydrofolate + NADH + H+ (R07168, EC 1.5.1.54). Catalysed by methylenetetrahydrofolate reductase (NADH): metF (C7M51_03258).
* L-Lysine <=> Cadaverine. L-Lysine <=> Cadaverine + CO2 (R00462, EC 4.1.1.18). Catalysed by lysine decarboxylase: ldcC (C7M51_00148); lysine decarboxylase: ddc (C7M51_01629).
* (2R)-3-Sulfolactate <=> 3-Sulfopyruvate. (2R)-3-Sulfolactate + NAD+ <=> 3-Sulfopyruvate + NADH + H+ (R07136, EC 1.1.1.37). Catalysed by malate dehydrogenase: mdh_2.
* D-Galactonate <=> 2-Dehydro-3-deoxy-D-galactonate. D-Galactonate <=> 2-Dehydro-3-deoxy-D-galactonate + H2O (R03033, EC 4.2.1.6). Catalysed by galactonate dehydratase: dgoD (C7M51_03518).
* L-Aspartate <=> 4-Phospho-L-aspartate. ATP + L-Aspartate <=> ADP + 4-Phospho-L-aspartate (R00480, EC 2.7.2.4). Catalysed by aspartate kinase: lysC (C7M51_03102); bifunctional aspartokinase / homoserine dehydrogenase 1: thrA (C7M51_04313); bifunctional aspartokinase / homoserine dehydrogenase 2: metL (C7M51_03263).
* 4-Phospho-L-aspartate <=> L-Aspartate 4-semialdehyde. L-Aspartate 4-semialdehyde + Orthophosphate + NADP+ <=> 4-Phospho-L-aspartate + NADPH + H+ (R02291, EC 1.2.1.11). Catalysed by aspartate-semialdehyde dehydrogenase: asd (C7M51_03798).
* Ascorbate <=> L-Ascorbate 6-phosphate. Protein N(pi)-phospho-L-histidine + Ascorbate <=> Protein histidine + L-Ascorbate 6-phosphate (R07671, EC 2.7.1.194). Catalysed by ascorbate PTS system EIIC component: ulaA (C7M51_02517).
* L-Ribulose 5-phosphate <=> D-Xylulose 5-phosphate (R05850, EC 5.1.3.4). Catalysed by L-ribulose-5-phosphate 4-epimerase: araD (C7M51_01412).
* 3-Oxopropanoate <=> Acetyl-CoA. 3-Oxopropanoate + CoA + NAD+ <=> Acetyl-CoA + CO2 + NADH + H+ (R00705, EC 1.2.1.18, 1.2.1.27). Catalysed by malonate-semialdehyde dehydrogenase (acetylating) / methylmalonate-semialdehyde dehydrogenase: bauC (C7M51_01803).
* 3-Oxopropanoate <=> Acetyl-CoA. 3-Oxopropanoate + CoA + NADP+ <=> Acetyl-CoA + CO2 + NADPH + H+ (R00706, EC 1.2.1.18). Catalysed by malonate-semialdehyde dehydrogenase (acetylating) / methylmalonate-semialdehyde dehydrogenase: bauC.
* D-Fructose 6-phosphate <=> D-Fructose 1,6-bisphosphate. ATP + D-Fructose 6-phosphate <=> ADP + D-Fructose 1,6-bisphosphate (R00756, EC 2.7.1.11). Catalysed by 6-phosphofructokinase 1: pfkA (C7M51_03285).
* Oxaloacetate <=> Phosphoenolpyruvate. ATP + Oxaloacetate <=> ADP + Phosphoenolpyruvate + CO2 (R00341, EC 4.1.1.49). Catalysed by phosphoenolpyruvate carboxykinase (ATP): pckA (C7M51_03847).
* (S)-Malate <=> Pyruvate + CO2. (S)-Malate + NADP+ <=> Pyruvate + CO2 + NADPH + H+ (R00216, EC 1.1.1.40). Catalysed by malate dehydrogenase (oxaloacetate-decarboxylating)(NADP+): maeB (C7M51_02278).
* Acetaldehyde <=> Acetate. Acetaldehyde + NADP+ + H2O <=> Acetate + NADPH + H+ (R00711, EC 1.2.1.-). Catalysed by aldehyde dehydrogenase: ald1 (C7M51_01075).
* Glycolaldehyde <=> Glycolate. Glycolaldehyde + NAD+ + H2O <=> Glycolate + NADH + H+ (R01333, EC 1.2.1.21). Catalysed by lactaldehyde dehydrogenase / glycolaldehyde dehydrogenase: aldA_2 (C7M51_01342).
* Glycolate <=> Glyoxylate. Glycolate + NADP+ <=> Glyoxylate + NADPH + H+ (R00465, EC 1.1.1.79). Catalysed by glyoxylate/hydroxypyruvate/2-ketogluconate reductase: tkrA; glyoxylate/hydroxypyruvate reductase: ghrA.
* Pyruvate <=> Phosphoenolpyruvate. ATP + Pyruvate <=> ADP + Phosphoenolpyruvate (R00200, EC 2.7.1.40). Catalysed by pyruvate kinase: pykF (C7M51_01171), pykA (C7M51_01628).
* Pyruvate <=> Acetyl-CoA. Pyruvate + CoA + NAD+ <=> Acetyl-CoA + CO2 + NADH + H+ (R00209, EC 1.2.1.104). Catalysed by pyruvate dehydrogenase E1 component: aceE (C7M51_00050); dihydrolipoyl dehydrogenase: lpdA (C7M51_00052); pyruvate dehydrogenase E2 component (dihydrolipoyllysine-residue acetyltransferase): aceF (C7M51_00051).
* Pyruvate <=> Acetyl-CoA. Acetyl-CoA + Formate <=> CoA + Pyruvate (R00212, EC 2.3.1.54). Catalysed by formate C-acetyltransferase: pflB (C7M51_00742).
* Pyruvate + Succinate semialdehyde <=> 2,4-Dihydroxyhept-2-enedioate. Succinate semialdehyde + Pyruvate <=> 2,4-Dihydroxyhept-2-enedioate (R01647, EC 4.1.2.52). Catalysed by 4-hydroxy-2-oxoheptanedioate aldolase: C7M51_02425.
* Succinate semialdehyde <=> Succinate. Succinate semialdehyde + NAD+ + H2O <=> Succinate + NADH + H+ (R00713, EC 1.2.1.16, 1.2.1.24). Catalysed by succinate-semialdehyde dehydrogenase / glutarate-semialdehyde dehydrogenase: gabD1, davD, gabD; succinate-semialdehyde dehydrogenase: sad (C7M51_00332).
* Succinate semialdehyde <=> Succinate. Succinate semialdehyde + NADP+ + H2O <=> Succinate + NADPH + H+ (R00714, EC 1.2.1.16, 1.2.1.79). Catalysed by succinate-semialdehyde dehydrogenase / glutarate-semialdehyde dehydrogenase: gabD1, davD, gabD; succinate-semialdehyde dehydrogenase: sad.
* L-Glutamate <=> L-Glutamine. 2 L-Glutamate + NADP+ <=> L-Glutamine + 2-Oxoglutarate + NADPH + H+ (R00114, EC 1.4.1.13). Catalysed by glutamate synthase (NADPH) large chain: gltB; glutamate synthase (NADPH) small chain: gltD_1.
* L-Glutamate <=> 2-Oxoglutarate. L-Glutamate + NAD+ + H2O <=> 2-Oxoglutarate + Ammonia + NADH + H+ (R00243, EC 1.4.1.3). Catalysed by glutamate dehydrogenase (NAD(P)+): gdhA.
* 2-Oxoglutarate <=> Succinyl-CoA. 2-Oxoglutarate + CoA + NAD+ <=> Succinyl-CoA + CO2 + NADH + H+ (R08549, EC 1.2.1.105). Catalysed by 2-oxoglutarate dehydrogenase E1 component: sucA (C7M51_00569); dihydrolipoyl dehydrogenase: lpdA; 2-oxoglutarate dehydrogenase E2 component (dihydrolipoamide succinyltransferase): sucB (C7M51_00570).
* 4-Aminobutanoate <=> Succinate semialdehyde. 4-Aminobutanoate + 2-Oxoglutarate <=> Succinate semialdehyde + L-Glutamate (R01648, EC 2.6.1.19). Catalysed by 4-aminobutyrate aminotransferase: puuE (C7M51_01280).
* L-Glutamate <=> L-Glutamyl-tRNA(Glu). tRNA(Glu) + L-Glutamate + ATP <=> L-Glutamyl-tRNA(Glu) + Diphosphate + AMP (R05578, EC 6.1.1.17). Catalysed by glutamyl-tRNA synthetase: gltX (C7M51_02246).
* L-Glutamyl-tRNA(Glu) <=> (S)-4-Amino-5-oxopentanoate. L-Glutamyl-tRNA(Glu) + NADPH + H+ <=> (S)-4-Amino-5-oxopentanoate + tRNA(Glu) + NADP+ (R04109, EC 1.2.1.70). Catalysed by glutamyl-tRNA reductase: hemA (C7M51_01091).
* (S)-4-Amino-5-oxopentanoate <=> 5-Aminolevulinate. 5-Aminolevulinate <=> (S)-4-Amino-5-oxopentanoate (R02272, EC 5.4.3.8). Catalysed by glutamate-1-semialdehyde 2,1-aminomutase: hemL (C7M51_00116).
* 5-Aminolevulinate <=> Porphobilinogen. 2 5-Aminolevulinate <=> Porphobilinogen + 2 H2O (R00036, EC 4.2.1.24). Catalysed by porphobilinogen synthase: hemB (C7M51_03749).
* Porphobilinogen <=> Hydroxymethylbilane. 4 Porphobilinogen + H2O <=> Hydroxymethylbilane + 4 Ammonia (R00084, EC 2.5.1.61). Catalysed by hydroxymethylbilane synthase: hemC (C7M51_03199).
* Hydroxymethylbilane <=> Uroporphyrinogen III. Hydroxymethylbilane <=> Uroporphyrinogen III + H2O (R03165, EC 4.2.1.75). Catalysed by uroporphyrinogen-III synthase: hemD (C7M51_03200).
* Uroporphyrinogen III <=> Precorrin 2. 2 S-Adenosyl-L-methionine + Uroporphyrinogen III <=> 2 S-Adenosyl-L-homocysteine + Precorrin 2 (R03194, EC 2.1.1.107). Catalysed by uroporphyrin-III C-methyltransferase / precorrin-2 dehydrogenase / sirohydrochlorin ferrochelatase: cysG_1 (C7M51_02532), cysG_2 (C7M51_03866); uroporphyrin-III C-methyltransferase: hemX (C7M51_03201).
